Pathway: Aminoacyl-tRNA biosynthesis - Bacillus amyloliquefaciens LL3
KEGG pathway bql00970
Organism: Bacillus amyloliquefaciens LL3 (Prokaryotes > Bacteria > Bacilli > Bacillus)
Derived from the reference map by orthology, which does not show that the pathway is active here.
Class: Genetic Information Processing > Translation

[Reactions]
  L-Tyrosine => L-Tyrosyl-tRNA(Tyr). ATP + L-Tyrosine + tRNA(Tyr) <=> AMP + Diphosphate + L-Tyrosyl-tRNA(Tyr) (R02918, EC 6.1.1.1). Catalysed by tyrosyl-tRNA synthetase: tyrS (LL3_03057).
  L-Alanine => L-Alanyl-tRNA. ATP + L-Alanine + tRNA(Ala) <=> AMP + Diphosphate + L-Alanyl-tRNA (R03038, EC 6.1.1.7). Catalysed by alanyl-tRNA synthetase: alaS (LL3_02827).
  L-Arginine => L-Arginyl-tRNA(Arg). ATP + L-Arginine + tRNA(Arg) <=> AMP + Diphosphate + L-Arginyl-tRNA(Arg) (R03646, EC 6.1.1.19). Catalysed by arginyl-tRNA synthetase: argS (LL3_03879).
  L-Asparagine => L-Asparaginyl-tRNA(Asn). ATP + L-Asparagine + tRNA(Asn) <=> AMP + Diphosphate + L-Asparaginyl-tRNA(Asn) (R03648, EC 6.1.1.22). Catalysed by asparaginyl-tRNA synthetase: asnS (LL3_02417).
  L-Asparaginyl-tRNA(Asn) => L-Aspartyl-tRNA(Asn). L-Asparaginyl-tRNA(Asn) + L-Glutamate + Orthophosphate + ADP <=> L-Aspartyl-tRNA(Asn) + L-Glutamine + ATP + H2O (R04212, EC 6.3.5.6). Catalysed by aspartyl-tRNA(Asn)/glutamyl-tRNA(Gln) amidotransferase subunit A: gatA (LL3_00712); aspartyl-tRNA(Asn)/glutamyl-tRNA(Gln) amidotransferase subunit B: gatB (LL3_00713); aspartyl-tRNA(Asn)/glutamyl-tRNA(Gln) amidotransferase subunit C: gatC (LL3_00711).
  L-Cysteine => L-Cysteinyl-tRNA(Cys). ATP + L-Cysteine + tRNA(Cys) <=> AMP + Diphosphate + L-Cysteinyl-tRNA(Cys) (R03650, EC 6.1.1.16). Catalysed by cysteinyl-tRNA synthetase: cysS (LL3_00097).
  L-Glutamate => L-Glutamyl-tRNA(Gln). ATP + L-Glutamate + tRNA(Gln) <=> AMP + Diphosphate + L-Glutamyl-tRNA(Gln) (R03651, EC 6.1.1.24). Catalysed by nondiscriminating glutamyl-tRNA synthetase: gltX (LL3_00094).
  Glutaminyl-tRNA => L-Glutamyl-tRNA(Gln). Glutaminyl-tRNA + L-Glutamate + Orthophosphate + ADP <=> L-Glutamyl-tRNA(Gln) + L-Glutamine + ATP + H2O (R03905, EC 6.3.5.7). Catalysed by aspartyl-tRNA(Asn)/glutamyl-tRNA(Gln) amidotransferase subunit A: gatA; aspartyl-tRNA(Asn)/glutamyl-tRNA(Gln) amidotransferase subunit B: gatB; aspartyl-tRNA(Asn)/glutamyl-tRNA(Gln) amidotransferase subunit C: gatC.
  Glycine => Glycyl-tRNA(Gly). ATP + Glycine + tRNA(Gly) <=> AMP + Diphosphate + Glycyl-tRNA(Gly) (R03654, EC 6.1.1.14). Catalysed by glycyl-tRNA synthetase alpha chain: glyQ (LL3_02721); glycyl-tRNA synthetase beta chain: glyS (LL3_02720).
  L-Histidine => L-Histidyl-tRNA(His). ATP + L-Histidine + tRNA(His) <=> AMP + Diphosphate + L-Histidyl-tRNA(His) (R03655, EC 6.1.1.21). Catalysed by histidyl-tRNA synthetase: hisS (LL3_02845).
  L-Isoleucine => L-Isoleucyl-tRNA(Ile). ATP + L-Isoleucine + tRNA(Ile) <=> AMP + Diphosphate + L-Isoleucyl-tRNA(Ile) (R03656, EC 6.1.1.5). Catalysed by isoleucyl-tRNA synthetase: ileS (LL3_01700).
  L-Leucine => L-Leucyl-tRNA. ATP + L-Leucine + tRNA(Leu) <=> AMP + Diphosphate + L-Leucyl-tRNA (R03657, EC 6.1.1.4). Catalysed by leucyl-tRNA synthetase: leuS (LL3_03107).
  L-Lysine => L-Lysyl-tRNA. ATP + L-Lysine + tRNA(Lys) <=> AMP + Diphosphate + L-Lysyl-tRNA (R03658, EC 6.1.1.6). Catalysed by lysyl-tRNA synthetase, class II: lysS (LL3_00084).
  L-Methionine => L-Methionyl-tRNA. ATP + L-Methionine + tRNA(Met) <=> AMP + Diphosphate + L-Methionyl-tRNA (R03659, EC 6.1.1.10). Catalysed by methionyl-tRNA synthetase: metS (LL3_00040).
  L-Methionyl-tRNA + 10-Formyltetrahydrofolate <=> Tetrahydrofolate + N-Formylmethionyl-tRNA (R03940, EC 2.1.2.9). Catalysed by methionyl-tRNA formyltransferase: fmt (LL3_01733).
  L-Phenylalanine => L-Phenylalanyl-tRNA(Phe). ATP + L-Phenylalanine + tRNA(Phe) <=> AMP + Diphosphate + L-Phenylalanyl-tRNA(Phe) (R03660, EC 6.1.1.20). Catalysed by phenylalanyl-tRNA synthetase alpha chain: pheS (LL3_02953); phenylalanyl-tRNA synthetase beta chain: pheT (LL3_02952).
  L-Proline => L-Prolyl-tRNA(Pro). ATP + L-Proline + tRNA(Pro) <=> AMP + Diphosphate + L-Prolyl-tRNA(Pro) (R03661, EC 6.1.1.15). Catalysed by prolyl-tRNA synthetase: proS (LL3_01817).
  L-Serine => L-Seryl-tRNA(Ser). ATP + L-Serine + tRNA(Ser) <=> AMP + Diphosphate + L-Seryl-tRNA(Ser) (R03662, EC 6.1.1.11). Catalysed by seryl-tRNA synthetase: serS (LL3_00013).
  L-Threonine => L-Threonyl-tRNA(Thr). ATP + L-Threonine + tRNA(Thr) <=> AMP + Diphosphate + L-Threonyl-tRNA(Thr) (R03663, EC 6.1.1.3). Catalysed by threonyl-tRNA synthetase: thrS (LL3_02982).
  L-Tryptophan => L-Tryptophanyl-tRNA(Trp). ATP + L-Tryptophan + tRNA(Trp) <=> AMP + Diphosphate + L-Tryptophanyl-tRNA(Trp) (R03664, EC 6.1.1.2). Catalysed by tryptophanyl-tRNA synthetase: trpS (LL3_01221).
  L-Valine => L-Valyl-tRNA(Val). ATP + L-Valine + tRNA(Val) <=> AMP + Diphosphate + L-Valyl-tRNA(Val) (R03665, EC 6.1.1.9). Catalysed by valyl-tRNA synthetase: valS (LL3_02894).
  L-Aspartate => L-Aspartyl-tRNA(Asp). tRNA(Asp) + L-Aspartate + ATP <=> L-Aspartyl-tRNA(Asp) + Diphosphate + AMP (R05577, EC 6.1.1.12). Catalysed by aspartyl-tRNA synthetase: aspS (LL3_02844).
  L-Glutamate => L-Glutamyl-tRNA(Glu). tRNA(Glu) + L-Glutamate + ATP <=> L-Glutamyl-tRNA(Glu) + Diphosphate + AMP (R05578, EC 6.1.1.24). Catalysed by nondiscriminating glutamyl-tRNA synthetase: gltX.
  L-Serine => L-Seryl-tRNA(Sec). ATP + L-Serine + tRNA(Sec) <=> AMP + Diphosphate + L-Seryl-tRNA(Sec) (R08218, EC 6.1.1.11). Catalysed by seryl-tRNA synthetase: serS.

[Other genes on the map]
  LL3_t0002: tRNA-Ala [K14218]
  LL3_t0005: tRNA-Ala [K14218]
  LL3_t0048: tRNA-Ala [K14218]
  LL3_t0057: tRNA-Ala [K14218]
  LL3_t0020: tRNA-Arg [K14219]
  LL3_t0047: tRNA-Arg [K14219]
  LL3_t0055: tRNA-Arg [K14219]
  LL3_t0070: tRNA-Arg [K14219]
  LL3_t0071: tRNA-Arg [K14219]
  LL3_t0072: tRNA-Arg [K14219]
  LL3_t0013: tRNA-Asn [K14220]
  LL3_t0024: tRNA-Asn [K14220]
  LL3_t0067: tRNA-Asn [K14220]
  LL3_t0023: tRNA-Asp [K14221]
  LL3_t0029: tRNA-Asp [K14221]
  LL3_t0045: tRNA-Asp [K14221]
  LL3_t0062: tRNA-Asp [K14221]
  LL3_t0037: tRNA-Cys [K14222]
  LL3_t0012: tRNA-Gln [K14223]
  LL3_t0016: tRNA-Gln [K14223]
  LL3_t0035: tRNA-Gln [K14223]
  LL3_t0042: tRNA-Gln [K14223]
  LL3_t0007: tRNA-Glu [K14224]
  LL3_t0008: tRNA-Glu [K14224]
  LL3_t0015: tRNA-Glu [K14224]
  LL3_t0026: tRNA-Glu [K14224]
  LL3_t0044: tRNA-Glu [K14224]
  LL3_t0069: tRNA-Glu [K14224]
  LL3_t0021: tRNA-Gly [K14225]
  LL3_t0036: tRNA-Gly [K14225]
  LL3_t0040: tRNA-Gly [K14225]
  LL3_t0053: tRNA-Gly [K14225]
  LL3_t0065: tRNA-Gly [K14225]
  LL3_t0034: tRNA-His [K14226]
  LL3_t0064: tRNA-His [K14226]
  LL3_t0001: tRNA-Ile [K14227]
  LL3_t0004: tRNA-Ile [K14227]
  LL3_t0066: tRNA-Ile [K14227]
  LL3_t0018: tRNA-Leu [K14228]
  LL3_t0019: tRNA-Leu [K14228]
  LL3_t0038: tRNA-Leu [K14228]
  LL3_t0039: tRNA-Leu [K14228]
  LL3_t0052: tRNA-Leu [K14228]
  LL3_t0054: tRNA-Leu [K14228]
  LL3_t0017: tRNA-Lys [K14229]
  LL3_t0043: tRNA-Lys [K14229]
  LL3_t0051: tRNA-Lys [K14229]
  LL3_t0006: tRNA-Met [K14230]
  LL3_t0022: tRNA-Met [K14230]
  LL3_t0028: tRNA-Met [K14230]
  LL3_t0058: tRNA-Met [K14230]
  LL3_t0059: tRNA-Met [K14230]
  LL3_t0061: tRNA-Met [K14230]
  LL3_t0030: tRNA-Phe [K14231]
  LL3_t0046: tRNA-Phe [K14231]
  LL3_t0063: tRNA-Phe [K14231]
  LL3_t0056: tRNA-Pro [K14232]
  LL3_t0003: tRNA-Ser [K14233]
  LL3_t0014: tRNA-Ser [K14233]
  LL3_t0025: tRNA-Ser [K14233]
  LL3_t0060: tRNA-Ser [K14233]
  LL3_t0068: tRNA-Ser [K14233]
  LL3_t0010: tRNA-Thr [K14234]
  LL3_t0031: tRNA-Thr [K14234]
  LL3_t0050: tRNA-Thr [K14234]
  LL3_t0033: tRNA-Trp [K14235]
  LL3_t0011: tRNA-Tyr [K14236]
  LL3_t0032: tRNA-Tyr [K14236]
  LL3_t0009: tRNA-Val [K14237]
  LL3_t0027: tRNA-Val [K14237]
  LL3_t0041: tRNA-Val [K14237]
  LL3_t0049: tRNA-Val [K14237]
